AGORA2 Helicobacter pylori 98 10: Fatty acid oxidation
Organism: Helicobacter pylori 98 10
9 reactions and 7 genes.
Reactions are grouped by the subsystem they have in other AGORA2 strains.

- Acetyl-CoA + Butanoyl-CoA <-> 3-Oxohexanoyl-CoA + CoA in the cytoplasm. acetyl-CoA C-acyltransferase (butanoyl-CoA) (r) (EC 2.3.1.16), encoded by HP9810_RS04295 or WP_001006950.1 or HP9810_RS04295.
- Acetyl-CoA + Hexanoyl-CoA (n-C6:0CoA) <-> 3-Oxooctanoyl-CoA + CoA in the cytoplasm. acetyl-CoA C-acyltransferase (hexanoyl-CoA) (r) (EC 2.3.1.16), encoded by HP9810_RS04295.
- Acetyl-CoA + Octanoyl-CoA (n-C8:0CoA) <-> 3-Oxodecanoyl-CoA + CoA in the cytoplasm. acetyl-CoA C-acyltransferase (octanoyl-CoA) (r) (EC 2.3.1.16), encoded by HP9810_RS04295.
- Acetyl-CoA + Decanoyl-CoA (n-C10:0CoA) <-> 3-Oxododecanoyl-CoA + CoA in the cytoplasm. acetyl-CoA C-acyltransferase (decanoyl-CoA) (r) (EC 2.3.1.16), encoded by HP9810_RS04295.
- Acetyl-CoA + Dodecanoyl-CoA (n-C12:0CoA) <-> 3-Oxotetradecanoyl-CoA + CoA in the cytoplasm. acetyl-CoA C-acyltransferase (dodecanoyl-CoA) (r) (EC 2.3.1.16), encoded by HP9810_RS04295.
- Acetyl-CoA + Tetradecanoyl-CoA (n-C14:0CoA) <-> 3-oxopalmitoyl-CoA(4-) + CoA in the cytoplasm. acetyl-CoA C-acyltransferase (tetradecanoyl-CoA) (r) (EC 2.3.1.16), encoded by HP9810_RS04295.
- H2O + O-Acylcarnitine <-> R total + L-Carnitine + H+ in the cytoplasm. O-Acylcarnitine acylhydrolase, encoded by WP_000542183.1.
- acyl carrier protein + Acetyl-CoA <-> Acetyl-ACP + CoA in the cytoplasm. Acetyl Coenzyme A Acp Transacylase (EC 2.3.1.38), encoded by HP9810_RS05960 and HP9810_RS03430.
- O2 + Palmitoyl-CoA (n-C16:0CoA) + All-trans-Retinol -> Retinyl Palmitate + CoA + H2O in the cytoplasm. Palmitoyl-CoA:retinol O-acyltransferase, encoded by HP9810_RS07795 or WP_025444623.1.